A KEGG organism pathway
Organism: Pseudomonas versuta (Prokaryotes > Bacteria > other Gammaproteobacteria > Pseudomonas) (part 7 of 9)
Derived from the reference map by orthology, which does not show that the pathway is active here.

Further reactions:
- (S)-Methylmalonate semialdehyde <=> Methylmalonate. (S)-Methylmalonate semialdehyde + NAD+ + H2O <=> Methylmalonate + NADH + H+ (R03869, EC 1.2.1.3). Catalysed by aldehyde dehydrogenase (NAD+): AOC04_08350.
- (S)-Methylmalonate semialdehyde <=> L-3-Aminoisobutanoate. L-Alanine + (S)-Methylmalonate semialdehyde <=> Pyruvate + L-3-Aminoisobutanoate (R04187, EC 2.6.1.18). Catalysed by beta-alanine--pyruvate transaminase: AOC04_08345, AOC04_17380.
- (S)-Methylmalonate semialdehyde <=> L-3-Aminoisobutanoate. L-3-Aminoisobutanoate + 2-Oxoglutarate <=> (S)-Methylmalonate semialdehyde + L-Glutamate (R04188, EC 2.6.1.22). Catalysed by 4-aminobutyrate aminotransferase / (S)-3-amino-2-methylpropionate transaminase / 5-aminovalerate transaminase: AOC04_01675.
- 2-Methylpropanoyl-CoA <=> [Dihydrolipoyllysine-residue (2-methylpropanoyl)transferase] S-(2-methylpropanoyl)dihydrolipoyllysine. 2-Methylpropanoyl-CoA + Enzyme N6-(dihydrolipoyl)lysine <=> CoA + [Dihydrolipoyllysine-residue (2-methylpropanoyl)transferase] S-(2-methylpropanoyl)dihydrolipoyllysine (R02662, EC 2.3.1.168). Catalysed by 2-oxoisovalerate dehydrogenase E2 component (dihydrolipoyl transacylase): AOC04_11815.
- D-Phenylalanine <=> Phenylpyruvate. D-Phenylalanine + H2O + Quinone <=> Phenylpyruvate + Ammonia + Hydroquinone (R01374, EC 1.4.5.1). Catalysed by D-amino-acid dehydrogenase: AOC04_20585, AOC04_21775.
- Phenylpyruvate <=> 2-Hydroxyphenylacetate. Phenylpyruvate + Oxygen <=> 2-Hydroxyphenylacetate + CO2 (R01372, EC 1.13.11.27). Catalysed by 4-hydroxyphenylpyruvate dioxygenase: AOC04_08630.
- 2-Phenylacetamide <=> Phenylacetic acid. 2-Phenylacetamide + H2O <=> Phenylacetic acid + Ammonia (R02540, EC 3.5.1.4). Catalysed by amidase: AOC04_07855, AOC04_10795, AOC04_11325.
- L-Phenylalanine <=> L-Tyrosine. Tetrahydrobiopterin + L-Phenylalanine + Oxygen <=> Dihydrobiopterin + L-Tyrosine + H2O (R01795, EC 1.14.16.1). Catalysed by phenylalanine-4-hydroxylase: phhA (AOC04_12800), AOC04_17045.
- Mandelonitrile <=> Prunasin. Prunasin + H2O <=> Mandelonitrile + D-Glucose (R02558, EC 3.2.1.21). Catalysed by beta-glucosidase: AOC04_14130.
- Prunasin <=> Amygdalin. Prunasin + D-Glucose <=> Amygdalin + H2O (R02985, EC 3.2.1.21). Catalysed by beta-glucosidase: AOC04_14130.
- Quercetin <=> Isoquercitrin. Isoquercitrin + H2O <=> Quercetin + beta-D-Glucose (R13065, EC 3.2.1.21). Catalysed by beta-glucosidase: AOC04_14130.
- Itaconate <=> Itaconyl-CoA. ATP + Itaconate + CoA <=> ADP + Orthophosphate + Itaconyl-CoA (R02404, EC 6.2.1.5). Catalysed by succinyl-CoA synthetase alpha subunit: AOC04_04480; succinyl-CoA synthetase beta subunit: sucC.
- Glycerone phosphate <=> Methylglyoxal. Glycerone phosphate <=> Methylglyoxal + Orthophosphate (R01016, EC 4.2.3.3). Catalysed by methylglyoxal synthase: AOC04_14755.
- 2-Deoxy-5-keto-D-gluconic acid 6-phosphate <=> 2-Deoxy-5-keto-D-gluconic acid. 2-Deoxy-5-keto-D-gluconic acid + ATP <=> 2-Deoxy-5-keto-D-gluconic acid 6-phosphate + ADP (R05661, EC 2.7.1.92). Catalysed by 5-dehydro-2-deoxygluconokinase: AOC04_05915.
- GTP <=> GMP. GTP + H2O <=> GMP + Diphosphate (R00426, EC 3.6.1.9). Catalysed by nucleoside triphosphate diphosphatase: AOC04_02595.
- GTP <=> Guanosine 3'-diphosphate 5'-triphosphate. ATP + GTP <=> AMP + Guanosine 3'-diphosphate 5'-triphosphate (R00429, EC 2.7.6.5). Catalysed by GTP pyrophosphokinase: relA (AOC04_02590); GTP diphosphokinase / guanosine-3',5'-bis(diphosphate) 3'-diphosphatase: AOC04_20710.
- Guanosine 3'-diphosphate 5'-triphosphate <=> Guanosine 3',5'-bis(diphosphate). Guanosine 3'-diphosphate 5'-triphosphate + H2O <=> Guanosine 3',5'-bis(diphosphate) + Orthophosphate (R03409, EC 3.6.1.11, 3.6.1.40). Catalysed by exopolyphosphatase / guanosine-5'-triphosphate,3'-diphosphate pyrophosphatase: AOC04_19520.
- Guanosine 3',5'-bis(diphosphate) <=> GDP. Guanosine 3',5'-bis(diphosphate) + H2O <=> GDP + Diphosphate (R00336, EC 3.1.7.2). Catalysed by GTP diphosphokinase / guanosine-3',5'-bis(diphosphate) 3'-diphosphatase: AOC04_20710.
- GDP <=> GTP. GTP + Pyruvate <=> GDP + Phosphoenolpyruvate (R00430, EC 2.7.1.40). Catalysed by pyruvate kinase: AOC04_02860.
- GTP <=> 3',5'-Cyclic GMP. GTP <=> 3',5'-Cyclic GMP + Diphosphate (R00434, EC 4.6.1.1). Catalysed by adenylate cyclase, class 1: AOC04_20465.
- Guanine <=> GMP. GMP + Diphosphate <=> Guanine + 5-Phospho-alpha-D-ribose 1-diphosphate (R01229, EC 2.4.2.22, 2.4.2.8). Catalysed by hypoxanthine phosphoribosyltransferase: AOC04_16250; xanthine phosphoribosyltransferase: AOC04_20555.
- Xanthine <=> Xanthosine 5'-phosphate. Xanthosine 5'-phosphate + Diphosphate <=> Xanthine + 5-Phospho-alpha-D-ribose 1-diphosphate (R02142, EC 2.4.2.22, 2.4.2.8). Catalysed by hypoxanthine phosphoribosyltransferase: AOC04_16250; xanthine phosphoribosyltransferase: AOC04_20555.
- Xanthosine 5'-phosphate <=> Xanthosine. Xanthosine 5'-phosphate + H2O <=> Xanthosine + Orthophosphate (R02719, EC 3.1.3.5). Catalysed by 5'-nucleotidase: AOC04_04265; 5'/3'-nucleotidase: AOC04_09160, AOC04_15015.
- Xanthosine <=> Xanthine. Xanthosine + Orthophosphate <=> Xanthine + alpha-D-Ribose 1-phosphate (R02297, EC 2.4.2.1). Catalysed by purine/pyrimidine-nucleoside phosphorylase: AOC04_05155.
- dGTP <=> dGMP. dGTP + H2O <=> dGMP + Diphosphate (R01855, EC 3.6.1.-). Catalysed by XTP/dITP diphosphohydrolase: AOC04_21580.
- dGTP <=> Deoxyguanosine. dGTP + H2O <=> Deoxyguanosine + Triphosphate (R01856, EC 3.1.5.1). Catalysed by dGTPase: AOC04_03650.
- Deoxyguanosine <=> dGMP. dGMP + H2O <=> Deoxyguanosine + Orthophosphate (R01968, EC 3.1.3.5). Catalysed by 5'-nucleotidase: AOC04_04265; 5'/3'-nucleotidase: AOC04_09160, AOC04_15015.
- Dihydrofolate <=> Folate. Dihydrofolate + NAD+ <=> Folate + NADH + H+ (R02235, EC 1.5.1.3). Catalysed by dihydrofolate reductase: AOC04_21425.
- Folate <=> Tetrahydrofolate. Tetrahydrofolate + 2 NAD+ <=> Folate + 2 NADH + 2 H+ (R00937, EC 1.5.1.3). Catalysed by dihydrofolate reductase: AOC04_21425.
- Tetrahydrofolate <=> 10-Formyltetrahydrofolate. 10-Formyltetrahydrofolate + H2O <=> Formate + Tetrahydrofolate (R00944, EC 3.5.1.10). Catalysed by formyltetrahydrofolate deformylase: AOC04_02885, AOC04_22085.
- Folinic acid <=> 5,10-Methenyltetrahydrofolate. ATP + Folinic acid + H+ <=> ADP + Orthophosphate + 5,10-Methenyltetrahydrofolate (R02301, EC 6.3.3.2). Catalysed by 5-formyltetrahydrofolate cyclo-ligase: AOC04_19420.
- Tetrahydrofolate <=> 10-Formyltetrahydrofolate. L-Methionyl-tRNA + 10-Formyltetrahydrofolate <=> Tetrahydrofolate + N-Formylmethionyl-tRNA (R03940, EC 2.1.2.9). Catalysed by methionyl-tRNA formyltransferase: fmt (AOC04_20305).
- Tetrahydrofolate <=> 5,10-Methenyltetrahydrofolate. 5'-Phosphoribosylglycinamide + 5,10-Methenyltetrahydrofolate + H2O <=> 5'-Phosphoribosyl-N-formylglycinamide + Tetrahydrofolate (R04326, EC 2.1.2.2). Catalysed by phosphoribosylglycinamide formyltransferase 1: AOC04_02615.
- Folate <=> Tetrahydrofolate. Tetrahydrofolate + 2 NADP+ <=> Folate + 2 NADPH + 2 H+ (R00940, EC 1.5.1.3). Catalysed by dihydrofolate reductase: AOC04_21425.
- Dihydrofolate <=> Folate. Dihydrofolate + NADP+ <=> Folate + NADPH + H+ (R02236, EC 1.5.1.3). Catalysed by dihydrofolate reductase: AOC04_21425.
- Thiosulfate <=> Sulfite. Thiosulfate + Cyanide ion <=> Sulfite + Thiocyanate (R01931, EC 2.8.1.1). Catalysed by thiosulfate/3-mercaptopyruvate sulfurtransferase: AOC04_18160, AOC04_21495; thiosulfate sulfurtransferase: AOC04_22355.
- P1,P4-Bis(5'-adenosyl)tetraphosphate <=> ADP. P1,P4-Bis(5'-adenosyl)tetraphosphate + H2O <=> 2 ADP (R00125, EC 3.6.1.41). Catalysed by bis(5'-nucleosyl)-tetraphosphatase (symmetrical): AOC04_22360.
- AMP <=> Adenine. AMP + H2O <=> Adenine + D-Ribose 5-phosphate (R00182, EC 3.2.2.4). Catalysed by AMP nucleosidase: AOC04_00080; pyrimidine/purine-5'-nucleotide nucleosidase: AOC04_10855.
- Adenosine <=> Adenine. Adenosine + Orthophosphate <=> Adenine + alpha-D-Ribose 1-phosphate (R01561, EC 2.4.2.1). Catalysed by purine-nucleoside/S-methyl-5'-thioadenosine phosphorylase / adenosine deaminase: AOC04_00490; purine/pyrimidine-nucleoside phosphorylase: AOC04_05155.
- AMP <=> Adenine. AMP + Diphosphate <=> Adenine + 5-Phospho-alpha-D-ribose 1-diphosphate (R00190, EC 2.4.2.7). Catalysed by adenine phosphoribosyltransferase: AOC04_05020.
- ATP <=> AMP. ATP + H2O <=> AMP + Diphosphate (R00087, EC 3.6.1.9). Catalysed by nucleoside triphosphate diphosphatase: AOC04_02595.
- ATP <=> 3',5'-Cyclic AMP. ATP <=> 3',5'-Cyclic AMP + Diphosphate (R00089, EC 4.6.1.1). Catalysed by adenylate cyclase, class 1: AOC04_20465.
- 3',5'-Cyclic AMP <=> AMP. 3',5'-Cyclic AMP + H2O <=> AMP (R00191, EC 3.1.4.53). Catalysed by 3',5'-cyclic-AMP phosphodiesterase: AOC04_18210.
- dATP <=> dADP. dATP + Pyruvate <=> dADP + Phosphoenolpyruvate (R01138, EC 2.7.1.40). Catalysed by pyruvate kinase: AOC04_02860.
- dADP <=> dAMP. ATP + dAMP <=> ADP + dADP (R01547, EC 2.7.4.3). Catalysed by adenylate kinase: AOC04_15280.
- dAMP <=> Deoxyadenosine. dAMP + H2O <=> Deoxyadenosine + Orthophosphate (R02088, EC 3.1.3.5). Catalysed by 5'-nucleotidase: AOC04_04265; 5'/3'-nucleotidase: AOC04_09160, AOC04_15015.
- Dimethyl sulfone <=> Methanesulfonic acid. Dimethyl sulfone + 2 Reduced FMN + 2 Oxygen <=> Methanesulfonic acid + Formaldehyde + 2 FMN + 2 H2O (R10203, EC 1.14.14.35). Catalysed by dimethylsulfone monooxygenase: AOC04_13340.
- Methanesulfonic acid <=> Sulfite. Methanesulfonic acid + Reduced FMN + Oxygen <=> FMN + Sulfite + H2O + Formaldehyde (R10206, EC 1.14.14.34, 1.14.14.5). Catalysed by FMN reductase: AOC04_06770, AOC04_21245; alkanesulfonate monooxygenase: AOC04_06765, AOC04_21255.
- Methanethiol <=> Dimethyl sulfide. S-Adenosyl-L-methionine + Methanethiol <=> S-Adenosyl-L-homocysteine + Dimethyl sulfide (R11546, EC 2.1.1.334). Catalysed by methanethiol S-methyltransferase: AOC04_14575.
- L-Methionine <=> Methanethiol. L-Methionine + H2O <=> Methanethiol + Ammonia + 2-Oxobutanoate (R00654, EC 4.4.1.11). Catalysed by methionine-gamma-lyase: AOC04_10870.
- L-Methionine <=> L-Methionine S-oxide. L-Methionine + Thioredoxin disulfide + H2O <=> L-Methionine S-oxide + Thioredoxin (R02025, EC 1.8.4.14). Catalysed by L-methionine (R)-S-oxide reductase: AOC04_03630.
- Cob(I)yrinate a,c diamide <=> Adenosyl cobyrinate a,c diamide. Cob(I)yrinate a,c diamide + ATP <=> Adenosyl cobyrinate a,c diamide + Triphosphate (R05220, EC 2.5.1.17). Catalysed by cob(I)alamin adenosyltransferase: AOC04_13985; cob(I)alamin adenosyltransferase: AOC04_02655.
- 1-(5'-Phosphoribosyl)-5-amino-4-imidazolecarboxamide <=> 5-Amino-4-imidazolecarboxyamide. 1-(5'-Phosphoribosyl)-5-amino-4-imidazolecarboxamide + Diphosphate <=> 5-Amino-4-imidazolecarboxyamide + 5-Phospho-alpha-D-ribose 1-diphosphate (R04378, EC 2.4.2.7). Catalysed by adenine phosphoribosyltransferase: AOC04_05020.
- Hypoxanthine <=> Adenine. Adenine + H2O <=> Hypoxanthine + Ammonia (R01244, EC 3.5.4.2). Catalysed by adenine deaminase: AOC04_17410.
- IMP <=> Hypoxanthine. IMP + Diphosphate <=> Hypoxanthine + 5-Phospho-alpha-D-ribose 1-diphosphate (R01132, EC 2.4.2.8). Catalysed by hypoxanthine phosphoribosyltransferase: AOC04_16250.
- Dimethylallyl diphosphate <=> tRNA containing 6-isopentenyladenosine. Dimethylallyl diphosphate + tRNA adenine <=> Diphosphate + tRNA containing 6-isopentenyladenosine (R01122, EC 2.5.1.75). Catalysed by tRNA dimethylallyltransferase: miaA (AOC04_18100).
- 3-Methyl-2-oxobutanoic acid <=> L-Valine. L-Valine + Pyruvate <=> 3-Methyl-2-oxobutanoic acid + L-Alanine (R01215, EC 2.6.1.66). Catalysed by alanine-synthesizing transaminase: AOC04_03605.
- 3-Methyl-2-oxobutanoic acid <=> L-Valine. L-Valine + H2O + NAD+ <=> 3-Methyl-2-oxobutanoic acid + Ammonia + NADH + H+ (R01434, EC 1.4.1.9). Catalysed by leucine dehydrogenase: AOC04_13560, AOC04_15895.
- 3-Methyl-2-oxobutanoic acid <=> [Dihydrolipoyllysine-residue (2-methylpropanoyl)transferase] S-(2-methylpropanoyl)dihydrolipoyllysine. 3-Methyl-2-oxobutanoic acid + Enzyme N6-(lipoyl)lysine <=> [Dihydrolipoyllysine-residue (2-methylpropanoyl)transferase] S-(2-methylpropanoyl)dihydrolipoyllysine + CO2 (R01701, EC 1.2.4.4). Catalysed by 2-oxoisovalerate dehydrogenase E1 component subunit alpha: AOC04_11805; 2-oxoisovalerate dehydrogenase E1 component subunit beta: AOC04_11810.
- 2-Oxobutanoate <=> 2-(alpha-Hydroxypropyl)thiamine diphosphate. 2-Oxobutanoate + Thiamin diphosphate <=> 2-(alpha-Hydroxypropyl)thiamine diphosphate + CO2 (R10996, EC 1.2.4.4). Catalysed by 2-oxoisovalerate dehydrogenase E1 component subunit alpha: AOC04_11805; 2-oxoisovalerate dehydrogenase E1 component subunit beta: AOC04_11810.
- 2-(alpha-Hydroxypropyl)thiamine diphosphate <=> Enzyme N6-(S-propyldihydrolipoyl)lysine. 2-(alpha-Hydroxypropyl)thiamine diphosphate + Enzyme N6-(lipoyl)lysine <=> Enzyme N6-(S-propyldihydrolipoyl)lysine + Thiamin diphosphate (R10997, EC 1.2.4.4). Catalysed by 2-oxoisovalerate dehydrogenase E1 component subunit alpha: AOC04_11805; 2-oxoisovalerate dehydrogenase E1 component subunit beta: AOC04_11810.
- (S)-3-Methyl-2-oxopentanoic acid <=> L-Isoleucine. L-Isoleucine + NAD+ + H2O <=> (S)-3-Methyl-2-oxopentanoic acid + Ammonia + NADH + H+ (R02196, EC 1.4.1.9). Catalysed by leucine dehydrogenase: AOC04_13560, AOC04_15895.
- (S)-3-Methyl-2-oxopentanoic acid <=> [Dihydrolipoyllysine-residue (2-methylpropanoyl)transferase] S-(2-methylbutanoyl)dihydrolipoyllysine. (S)-3-Methyl-2-oxopentanoic acid + Enzyme N6-(lipoyl)lysine <=> [Dihydrolipoyllysine-residue (2-methylpropanoyl)transferase] S-(2-methylbutanoyl)dihydrolipoyllysine + CO2 (R04225, EC 1.2.4.4). Catalysed by 2-oxoisovalerate dehydrogenase E1 component subunit alpha: AOC04_11805; 2-oxoisovalerate dehydrogenase E1 component subunit beta: AOC04_11810.
- (S)-2-Methylbutanoyl-CoA <=> [Dihydrolipoyllysine-residue (2-methylpropanoyl)transferase] S-(2-methylbutanoyl)dihydrolipoyllysine. (S)-2-Methylbutanoyl-CoA + Enzyme N6-(dihydrolipoyl)lysine <=> CoA + [Dihydrolipoyllysine-residue (2-methylpropanoyl)transferase] S-(2-methylbutanoyl)dihydrolipoyllysine (R03174, EC 2.3.1.168). Catalysed by 2-oxoisovalerate dehydrogenase E2 component (dihydrolipoyl transacylase): AOC04_11815.
- D-Fructose <=> D-Fructose 6-phosphate. ATP + D-Fructose <=> ADP + D-Fructose 6-phosphate (R00760, EC 2.7.1.4). Catalysed by fructokinase: AOC04_08410.
- D-Fructose 1-phosphate <=> Glycerone phosphate. D-Fructose 1-phosphate <=> Glycerone phosphate + D-Glyceraldehyde (R02568, EC 4.1.2.13). Catalysed by fructose-bisphosphate aldolase, class II: AOC04_21860.
- D-Fructose <=> D-Fructose 1-phosphate. Protein N(pi)-phospho-L-histidine + D-Fructose <=> Protein histidine + D-Fructose 1-phosphate (R03232, EC 2.7.1.202). Catalysed by fructose PTS system EIIBC or EIIC component: AOC04_00635.
- alpha-D-Glucose <=> beta-D-Glucose (R01602, EC 5.1.3.3). Catalysed by aldose 1-epimerase: AOC04_04510.
- beta-D-Glucose <=> beta-D-Glucose 6-phosphate. ATP + beta-D-Glucose <=> ADP + beta-D-Glucose 6-phosphate (R01600, EC 2.7.1.2). Catalysed by glucokinase: AOC04_14740.
- CTP <=> CMP. CTP + H2O <=> CMP + Diphosphate (R00515, EC 3.6.1.9, 3.6.1.-). Catalysed by nucleoside triphosphate diphosphatase: AOC04_02595; nucleoside triphosphate pyrophosphatase: AOC04_16195.
- CMP <=> Cytosine. CMP + H2O <=> Cytosine + D-Ribose 5-phosphate (R00510, EC 3.2.2.10). Catalysed by pyrimidine/purine-5'-nucleotide nucleosidase: AOC04_10855.
- CMP <=> Cytidine. CMP + H2O <=> Cytidine + Orthophosphate (R00511, EC 3.1.3.5). Catalysed by 5'-nucleotidase: AOC04_04265; 5'/3'-nucleotidase: AOC04_09160, AOC04_15015.
- Uracil <=> Cytosine. Cytosine + H2O <=> Uracil + Ammonia (R00974, EC 3.5.4.1). Catalysed by cytosine/creatinine deaminase: AOC04_11145, AOC04_14150.
- Cytidine <=> Cytosine. Cytidine + Orthophosphate <=> Cytosine + alpha-D-Ribose 1-phosphate (R02296, EC 2.4.2.2). Catalysed by purine/pyrimidine-nucleoside phosphorylase: AOC04_05155.
- CDP <=> CMP. ATP + CMP <=> ADP + CDP (R00512, EC 2.7.4.25). Catalysed by CMP/dCMP kinase: AOC04_04850.
- dCTP <=> dUTP. dCTP + H2O <=> dUTP + Ammonia (R02325, EC 3.5.4.13). Catalysed by dCTP deaminase: dcd (AOC04_01845).
- dUDP <=> dUMP. ATP + dUMP <=> ADP + dUDP (R02098, EC 2.7.4.9). Catalysed by dTMP kinase: AOC04_03160.
- Cadaverine <=> 5-Aminopentanal. Cadaverine + H2O + Oxygen <=> 5-Aminopentanal + Ammonia + Hydrogen peroxide (R06740, EC 1.4.3.21). Catalysed by primary-amine oxidase: tynA (AOC04_06075).
- L-Serine <=> D-Serine (R00589, EC 5.1.1.10). Catalysed by amino-acid racemase: AOC04_09650.
- D-Serine <=> Pyruvate. D-Serine <=> Pyruvate + Ammonia (R00221, EC 4.3.1.18). Catalysed by D-serine dehydratase: AOC04_19230.
- L-Serine <=> Dehydroalanine. L-Serine <=> Dehydroalanine + H2O (R00590, EC 4.3.1.17). Catalysed by L-serine dehydratase: AOC04_14830, AOC04_21955.
- L-Serine <=> 5,10-Methylenetetrahydromethanopterin. L-Serine + 5,6,7,8-Tetrahydromethanopterin <=> 5,10-Methylenetetrahydromethanopterin + Glycine + H2O (R09099, EC 2.1.2.1). Catalysed by glycine hydroxymethyltransferase: glyA.
- D-Glycerate <=> 2-Hydroxy-3-oxopropanoate. D-Glycerate + NAD+ <=> 2-Hydroxy-3-oxopropanoate + NADH + H+ (R01745, EC 1.1.1.60). Catalysed by 2-hydroxy-3-oxopropionate reductase: AOC04_12445, AOC04_14345.
- D-Glycerate <=> 2-Hydroxy-3-oxopropanoate. D-Glycerate + NADP+ <=> 2-Hydroxy-3-oxopropanoate + NADPH + H+ (R01747, EC 1.1.1.60). Catalysed by 2-hydroxy-3-oxopropionate reductase: AOC04_12445, AOC04_14345.
- N-Acetyl-D-glucosamine <=> N-Acetyl-alpha-D-glucosamine 1-phosphate. N-Acetyl-D-glucosamine + ATP <=> N-Acetyl-alpha-D-glucosamine 1-phosphate + ADP (R08968, EC 2.7.1.162, 2.7.1.-). Catalysed by N-acetylmuramate 1-kinase: AOC04_22390.
- Uroporphyrinogen I <=> Coproporphyrinogen I. Uroporphyrinogen I <=> Coproporphyrinogen I + 4 CO2 (R04972, EC 4.1.1.37). Catalysed by uroporphyrinogen decarboxylase: hemE.
- Protoporphyrin <=> Magnesium protoporphyrin. ATP + Protoporphyrin + Magnesium cation + H2O <=> ADP + Orthophosphate + Magnesium protoporphyrin + 2 H+ (R03877, EC 6.6.1.1). Catalysed by magnesium chelatase subunit I: AOC04_08470.
- Heme <=> Heme O. Heme + H2O + trans,trans-Farnesyl diphosphate <=> Heme O + Diphosphate (R07411, EC 2.5.1.141). Catalysed by heme o synthase: AOC04_01135, AOC04_20865.
- Heme O <=> Heme A. Heme O + H2O + 2 Acceptor <=> Heme A + 2 Reduced acceptor (R07412, EC 1.17.99.9). Catalysed by heme a synthase: AOC04_20860.
- Hydroxyproline <=> L-1-Pyrroline-3-hydroxy-5-carboxylate. Hydroxyproline + NAD+ <=> L-1-Pyrroline-3-hydroxy-5-carboxylate + NADH + H+ (R03291, EC 1.5.1.2). Catalysed by pyrroline-5-carboxylate reductase: AOC04_21610.
- Hydroxyproline <=> L-1-Pyrroline-3-hydroxy-5-carboxylate. Hydroxyproline + NADP+ <=> L-1-Pyrroline-3-hydroxy-5-carboxylate + NADPH + H+ (R03293, EC 1.5.1.2). Catalysed by pyrroline-5-carboxylate reductase: AOC04_21610.
- alpha-D-Ribose 1-phosphate <=> D-Ribose 5-phosphate (R01057, EC 5.4.2.2). Catalysed by phosphoglucomutase: AOC04_09190; phosphomannomutase / phosphoglucomutase: AOC04_20665.
- UMP <=> UTP. UTP + H2O <=> UMP + Diphosphate (R00662, EC 3.6.1.9, 3.6.1.-). Catalysed by nucleoside triphosphate diphosphatase: AOC04_02595; nucleoside triphosphate pyrophosphatase: AOC04_16195; UTP pyrophosphatase: AOC04_21875.
- UMP <=> Uridine. UMP + H2O <=> Uridine + Orthophosphate (R00963, EC 3.1.3.5). Catalysed by 5'-nucleotidase: AOC04_04265; 5'/3'-nucleotidase: AOC04_09160, AOC04_15015.
- UMP <=> Uracil. UMP + Diphosphate <=> Uracil + 5-Phospho-alpha-D-ribose 1-diphosphate (R00966, EC 2.4.2.9). Catalysed by uracil phosphoribosyltransferase: upp (AOC04_16255); pyrimidine operon attenuation protein / uracil phosphoribosyltransferase: AOC04_21645.
- UMP <=> Uracil. UMP + H2O <=> Uracil + D-Ribose 5-phosphate (R12955, EC 3.2.2.10). Catalysed by pyrimidine/purine-5'-nucleotide nucleosidase: AOC04_10855.
- Riboflavin <=> FMN. FMN + H2O <=> Riboflavin + Orthophosphate (R00548, EC 3.1.3.102, 3.1.3.2). Catalysed by 4-phytase / acid phosphatase: AOC04_14235, AOC04_14240; FMN hydrolase / 5-amino-6-(5-phospho-D-ribitylamino)uracil phosphatase: AOC04_20500.
- Thiamin diphosphate <=> Thiamin monophosphate. Thiamin diphosphate + H2O <=> Thiamin monophosphate + Orthophosphate (R00615, EC 3.6.1.-). Catalysed by ribosome biogenesis GTPase / thiamine phosphate phosphatase: AOC04_18140.
- Thiamin diphosphate <=> Thiamin triphosphate. Thiamin diphosphate + ADP <=> Thiamin triphosphate + AMP (R11319, EC 2.7.4.3). Catalysed by adenylate kinase: AOC04_15280.
- Inositol 1-phosphate <=> myo-Inositol. Inositol 1-phosphate + H2O <=> myo-Inositol + Orthophosphate (R01185, EC 3.1.3.25). Catalysed by myo-inositol-1(or 4)-monophosphatase: AOC04_01385, AOC04_14220.
- myo-Inositol <=> 2,4,6/3,5-Pentahydroxycyclohexanone. myo-Inositol + NAD+ <=> 2,4,6/3,5-Pentahydroxycyclohexanone + NADH + H+ (R01183, EC 1.1.1.18). Catalysed by myo-inositol 2-dehydrogenase / D-chiro-inositol 1-dehydrogenase: AOC04_05940.
- 2,4,6/3,5-Pentahydroxycyclohexanone <=> 3D-3,5/4-Trihydroxycyclohexane-1,2-dione. 2,4,6/3,5-Pentahydroxycyclohexanone <=> 3D-3,5/4-Trihydroxycyclohexane-1,2-dione + H2O (R02782, EC 4.2.1.44). Catalysed by inosose dehydratase: AOC04_05920.
- 3D-3,5/4-Trihydroxycyclohexane-1,2-dione <=> 5-Deoxy-D-glucuronate. 3D-3,5/4-Trihydroxycyclohexane-1,2-dione + H2O <=> 5-Deoxy-D-glucuronate (R08603, EC 3.7.1.22). Catalysed by 3D-(3,5/4)-trihydroxycyclohexane-1,2-dione acylhydrolase (decyclizing): AOC04_05935.
- 5-Deoxy-D-glucuronate <=> 2-Deoxy-5-keto-D-gluconic acid (R08503, EC 5.3.1.30). Catalysed by 5-deoxy-glucuronate isomerase: AOC04_05925.
- Triacylated phosphatidyl-myo-inositol dimannoside <=> Triacylated phosphatidyl-myo-inositol trimannoside. GDP-D-mannose + Triacylated phosphatidyl-myo-inositol dimannoside <=> GDP + Triacylated phosphatidyl-myo-inositol trimannoside (R11994, EC 2.4.1.-). Catalysed by alpha-1,6-mannosyltransferase: AOC04_02900.
- Menaquinone <=> Menaquinol. Menaquinone + H+ + NADH <=> Menaquinol + NAD+ (R02964, EC 1.6.5.2). Catalysed by NAD(P)H dehydrogenase (quinone): AOC04_15885; NAD(P)H dehydrogenase (quinone): AOC04_02535.
- 4-Hydroxybenzoate <=> 3,4-Dihydroxybenzoate. 4-Hydroxybenzoate + Oxygen + NADPH + H+ <=> 3,4-Dihydroxybenzoate + NADP+ + H2O (R01298, EC 1.14.13.2). Catalysed by p-hydroxybenzoate 3-monooxygenase: AOC04_02410.
- 2-Polyprenyl-6-methoxyphenol <=> 2-Polyprenyl-6-methoxy-1,4-benzoquinone. 2-Polyprenyl-6-methoxyphenol + Oxygen <=> 2-Polyprenyl-6-methoxy-1,4-benzoquinone + H2O (R08773, EC 1.14.13.-). Catalysed by 2-octaprenyl-6-methoxyphenol hydroxylase: AOC04_19395.
- 2-Polyprenyl-6-methoxy-1,4-benzoquinone <=> 2-Polyprenyl-3-methyl-6-methoxy-1,4-benzoquinone. 2-Polyprenyl-6-methoxy-1,4-benzoquinone + S-Adenosyl-L-methionine <=> 2-Polyprenyl-3-methyl-6-methoxy-1,4-benzoquinone + S-Adenosyl-L-homocysteine (R08774). Catalysed by demethylmenaquinone methyltransferase / 2-methoxy-6-polyprenyl-1,4-benzoquinol methylase: ubiE.
- 2-Polyprenyl-3-methyl-6-methoxy-1,4-benzoquinone <=> 2-Polyprenyl-3-methyl-5-hydroxy-6-methoxy-1,4-benzoquinone. 2-Polyprenyl-3-methyl-6-methoxy-1,4-benzoquinone + Reduced acceptor + Oxygen <=> 2-Polyprenyl-3-methyl-5-hydroxy-6-methoxy-1,4-benzoquinone + Acceptor + H2O (R08775, EC 1.14.13.-). Catalysed by 3-demethoxyubiquinol 3-hydroxylase: AOC04_22490.
- Links Ubiquinol and Ubiquinone. 2 Ubiquinol + Oxygen + 4 H+ <=> 2 Ubiquinone + 2 H2O + 4 H+ (R11325, EC 7.1.1.7). Catalysed by cytochrome bd ubiquinol oxidase subunit I: AOC04_00250; cytochrome bd ubiquinol oxidase subunit II: AOC04_00255.
- Links Ubiquinol and Ubiquinone. 2 Ubiquinol + Oxygen + 8 H+ <=> 2 Ubiquinone + 2 H2O + 8 H+ (R11335, EC 7.1.1.3). Catalysed by cytochrome o ubiquinol oxidase subunit II: AOC04_01115; cytochrome o ubiquinol oxidase subunit I: AOC04_01120.
- Carboxynorspermidine <=> Norspermidine. Carboxynorspermidine <=> Norspermidine + CO2 (R09082, EC 4.1.1.96). Catalysed by carboxynorspermidine decarboxylase: AOC04_07625.
- meso-2,6-Diaminoheptanedioate <=> UDP-N-acetylmuramoyl-L-alanyl-gamma-D-glutamyl-meso-2,6-diaminopimelate. ATP + UDP-N-acetylmuramoyl-L-alanyl-D-glutamate + meso-2,6-Diaminoheptanedioate <=> ADP + Orthophosphate + UDP-N-acetylmuramoyl-L-alanyl-gamma-D-glutamyl-meso-2,6-diaminopimelate (R02788, EC 6.3.2.13). Catalysed by UDP-N-acetylmuramoyl-L-alanyl-D-glutamate--2,6-diaminopimelate ligase: AOC04_00980.
- UDP-N-acetylmuramoyl-L-alanyl-gamma-D-glutamyl-meso-2,6-diaminopimelate <=> UDP-N-acetylmuramoyl-L-alanyl-D-glutamyl-6-carboxy-L-lysyl-D-alanyl-D-alanine. ATP + UDP-N-acetylmuramoyl-L-alanyl-gamma-D-glutamyl-meso-2,6-diaminopimelate + D-Alanyl-D-alanine <=> ADP + Orthophosphate + UDP-N-acetylmuramoyl-L-alanyl-D-glutamyl-6-carboxy-L-lysyl-D-alanyl-D-alanine (R04617, EC 6.3.2.10). Catalysed by UDP-N-acetylmuramoyl-tripeptide--D-alanyl-D-alanine ligase: AOC04_00985.
- UDP-N-acetylmuramoyl-L-alanyl-D-glutamyl-6-carboxy-L-lysyl-D-alanyl-D-alanine <=> Undecaprenyl-diphospho-N-acetylmuramoyl-L-alanyl-D-glutamyl-meso-2,6-diaminopimeloyl-D-alanyl-D-alanine. UDP-N-acetylmuramoyl-L-alanyl-D-glutamyl-6-carboxy-L-lysyl-D-alanyl-D-alanine + di-trans,poly-cis-Undecaprenyl phosphate <=> UMP + Undecaprenyl-diphospho-N-acetylmuramoyl-L-alanyl-D-glutamyl-meso-2,6-diaminopimeloyl-D-alanyl-D-alanine (R05630, EC 2.7.8.13). Catalysed by phospho-N-acetylmuramoyl-pentapeptide-transferase: AOC04_00990.
- Undecaprenyl-diphospho-N-acetylmuramoyl-L-alanyl-D-glutamyl-meso-2,6-diaminopimeloyl-D-alanyl-D-alanine <=> Undecaprenyl-diphospho-N-acetylmuramoyl-(N-acetylglucosamine)-L-alanyl-D-glutamyl-meso-2,6-diaminopimeloyl-D-alanyl-D-alanine. Undecaprenyl-diphospho-N-acetylmuramoyl-L-alanyl-D-glutamyl-meso-2,6-diaminopimeloyl-D-alanyl-D-alanine + UDP-N-acetyl-alpha-D-glucosamine <=> Undecaprenyl-diphospho-N-acetylmuramoyl-(N-acetylglucosamine)-L-alanyl-D-glutamyl-meso-2,6-diaminopimeloyl-D-alanyl-D-alanine + UDP (R05032, EC 2.4.1.227). Catalysed by UDP-N-acetylglucosamine--N-acetylmuramyl-(pentapeptide) pyrophosphoryl-undecaprenol N-acetylglucosamine transferase: murG (AOC04_01005).
- UDP-glucose <=> D-Glucose 1-phosphate. UDP-glucose + H2O <=> UMP + D-Glucose 1-phosphate (R00287, EC 3.6.1.9). Catalysed by nucleoside triphosphate diphosphatase: AOC04_02595.
- Sucrose <=> D-Glucose + D-Fructose. Sucrose + H2O <=> D-Fructose + D-Glucose (R00801, EC 3.2.1.26). Catalysed by beta-fructofuranosidase: AOC04_06140.
- UDP-glucose <=> Cellulose. UDP-glucose + Cellulose <=> UDP + Cellulose (R02889, EC 2.4.1.12). Catalysed by cellulose synthase (UDP-forming): AOC04_05455, bcsA (AOC04_09075).
- Cellobiose <=> D-Glucose. Cellobiose + H2O <=> 2 D-Glucose (R00306, EC 3.2.1.21). Catalysed by beta-glucosidase: AOC04_14130.
- Cellodextrin <=> Cellobiose. Cellodextrin + (n-2) H2O <=> (n-2) D-Glucose + Cellobiose (R02887, EC 3.2.1.21). Catalysed by beta-glucosidase: AOC04_14130.
- beta-D-Glucoside <=> D-Glucose. beta-D-Glucoside + H2O <=> D-Glucose + ROH (R03527, EC 3.2.1.21). Catalysed by beta-glucosidase: AOC04_14130.
- D-Glucuronolactone <=> D-Glucarate. D-Glucuronolactone + NAD+ + 2 H2O <=> D-Glucarate + NADH + H+ (R02957, EC 1.2.1.3). Catalysed by aldehyde dehydrogenase (NAD+): AOC04_08350.
- D-Glucarate <=> 5-Dehydro-4-deoxy-D-glucarate. D-Glucarate <=> 5-Dehydro-4-deoxy-D-glucarate + H2O (R02752, EC 4.2.1.40). Catalysed by glucarate dehydratase: gudD (AOC04_10775).
- 5-Dehydro-4-deoxy-D-glucarate <=> 2,5-Dioxopentanoate. 5-Dehydro-4-deoxy-D-glucarate <=> 2,5-Dioxopentanoate + H2O + CO2 (R02279, EC 4.2.1.41). Catalysed by 5-dehydro-4-deoxyglucarate dehydratase: AOC04_17085.
- 2,5-Dioxopentanoate <=> 2-Oxoglutarate. 2,5-Dioxopentanoate + NAD+ + H2O <=> 2-Oxoglutarate + NADH + H+ (R11768, EC 1.2.1.-). Catalysed by alpha-ketoglutaric semialdehyde dehydrogenase: AOC04_10430.
- D-Glucarate <=> 2-Dehydro-3-deoxy-D-glucarate. D-Glucarate <=> 2-Dehydro-3-deoxy-D-glucarate + H2O (R08056, EC 4.2.1.40). Catalysed by glucarate dehydratase: gudD.
- L-Gulonate <=> D-Fructuronate. L-Gulonate + NAD+ <=> D-Fructuronate + NADH + H+ (R10848, EC 1.1.1.380). Catalysed by L-gulonate 5-dehydrogenase: AOC04_01185.
- L-Arabinonate <=> 2-Dehydro-3-deoxy-L-arabinonate. L-Arabinonate <=> 2-Dehydro-3-deoxy-L-arabinonate + H2O (R02522, EC 4.2.1.25). Catalysed by L-arabonate dehydrase: AOC04_07075.
- O-Succinyl-L-homoserine <=> 2-Oxobutanoate. O-Succinyl-L-homoserine + H2O <=> 2-Oxobutanoate + Succinate + Ammonia (R00999, EC 2.5.1.48). Catalysed by cystathionine gamma-synthase: AOC04_08220.
- O-Succinyl-L-homoserine <=> L-Homocysteine. O-Succinyl-L-homoserine + Hydrogen sulfide <=> L-Homocysteine + Succinate (R01288, EC 2.5.1.48, 2.5.1.-). Catalysed by cystathionine gamma-synthase: AOC04_08220; O-succinylhomoserine sulfhydrylase: AOC04_10015.
- Toluate <=> cis-1,2-Dihydroxy-4-methylcyclohexa-3,5-diene-1-carboxylate. Toluate + Oxygen + NADPH + H+ <=> cis-1,2-Dihydroxy-4-methylcyclohexa-3,5-diene-1-carboxylate + NADP+ (R05291, EC 1.14.12.-). Catalysed by benzoate/toluate 1,2-dioxygenase subunit alpha: AOC04_06630; benzoate/toluate 1,2-dioxygenase subunit beta: AOC04_06635; benzoate/toluate 1,2-dioxygenase reductase component: AOC04_06640.
- cis-1,2-Dihydroxy-4-methylcyclohexa-3,5-diene-1-carboxylate <=> 4-Methylcatechol. cis-1,2-Dihydroxy-4-methylcyclohexa-3,5-diene-1-carboxylate + NADP+ <=> 4-Methylcatechol + CO2 + NADPH + H+ (R05293, EC 1.3.1.67). Catalysed by dihydroxycyclohexadiene carboxylate dehydrogenase: benD.
- Indole-3-acetaldehyde <=> Indole-3-acetate. Indole-3-acetaldehyde + NAD+ + H2O <=> Indole-3-acetate + NADH + H+ (R02678, EC 1.2.1.3). Catalysed by aldehyde dehydrogenase (NAD+): AOC04_08350.
- (Indol-3-yl)acetamide <=> Indole-3-acetate. (Indol-3-yl)acetamide + H2O <=> Indole-3-acetate + Ammonia (R03096, EC 3.5.1.4). Catalysed by amidase: AOC04_07855, AOC04_10795, AOC04_11325.
- 4-Hydroxybenzoyl-CoA <=> 4-Hydroxybenzoate. 4-Hydroxybenzoyl-CoA + H2O <=> 4-Hydroxybenzoate + CoA (R01301, EC 3.1.2.23). Catalysed by 4-hydroxybenzoyl-CoA thioesterase: AOC04_13910.
- 3-Oxoadipyl-CoA <=> 3-Oxoadipate. Succinyl-CoA + 3-Oxoadipate <=> Succinate + 3-Oxoadipyl-CoA (R02990, EC 2.8.3.6). Catalysed by 3-oxoadipate CoA-transferase, alpha subunit: AOC04_06625; 3-oxoadipate CoA-transferase, beta subunit: AOC04_06620.

Name of this pathway: Metabolic pathways - Pseudomonas versuta
KEGG pathway ppsy01100
